2775506928_genes (wtscott31/megasphaera-mjr8396c-gem): TYR-DEG-4HPAC
Organism: an organism or community that the file does not name
19 reactions and 3 genes.

1. Tryptamine:oxygen oxidoreductase(deaminating)(flavin-containing), EC 1.4.3.4
   H2O + O2 + Tryptamine -> H2O2 + NH3 + Indoleacetaldehyde  (cytosol)
   Genes: 2776382878 or 2776383228

2. Tyramine:oxygen oxidoreductase(deaminating)(flavin-containing), EC 1.4.3.4
   H2O + O2 + Tyramine -> H2O2 + NH3 + 4-Hydroxyphenylacetaldehyde  (cytosol)
   Genes: 2776382878 or 2776383228

3. 4-Hydroxyphenylacetaldehyde:NAD+ oxidoreductase, EC 1.2.1.29
   H2O + NAD + 4-Hydroxyphenylacetaldehyde <-> 2 H+ + NADH + 4-Hydroxyphenylacetate  (cytosol)
   Genes: 2776383028

4. Aminoacetone:oxygen oxidoreductase(deaminating)(flavin-containing), EC 1.4.3.4
   H2O + O2 + Aminoacetone -> H2O2 + NH3 + 2-Oxopropanal  (cytosol)
   Genes: 2776382878 or 2776383228

5. 4-[(1R)-2-Amino-1-hydroxyethyl]-1,2-benzenediol:oxygen oxidoreductase(deaminating)(flavin-containing), EC 1.4.3.4
   H2O + O2 + Arterenol -> H2O2 + NH3 + 3,4-Dihydroxymandelaldehyde  (cytosol)
   Genes: 2776382878 or 2776383228

6. Phenethylamine:oxygen oxidoreductase (deaminating), EC 1.4.3.4
   H2O + O2 + Phenethylamine -> H2O2 + NH3 + alpha-Tolualdehyde  (cytosol)
   Genes: 2776382878 or 2776383228

7. 5-Hydroxytryptamine:oxygen oxidoreductase(deaminating)(flavin-containing), EC 1.4.3.4
   H2O + O2 + Serotonin -> H2O2 + NH3 + 5-Hydroxyindoleacetaldehyde  (cytosol)
   Genes: 2776382878 or 2776383228

8. 4-[(1R)-1-Hydroxy-2-(methylamino)ethyl]-1,2-benzenediol:oxygen oxidoreductase(deaminating)(flavin-containing), EC 1.4.3.4
   H2O + O2 + L-Adrenaline -> H2O2 + 3,4-Dihydroxymandelaldehyde + Methanamine  (cytosol)
   Genes: 2776382878 or 2776383228

9. N-Acetylputrescine:oxygen oxidoreductase(deaminating)(flavin-containing), EC 1.4.3.4
   H2O + O2 + N-Acetylputrescine -> H2O2 + NH3 + N4-Acetylaminobutanal  (cytosol)
   Genes: 2776382878 or 2776383228

10. 4-(2-Aminoethyl)-1,2-benzenediol:oxygen oxidoreductase(deaminating)(flavin-containing), EC 1.4.3.4
   H2O + O2 + Dopamine -> H2O2 + NH3 + Protocatechuatealdehyde  (cytosol)
   Genes: 2776382878 or 2776383228

11. N-Methylhistamine:oxygen oxidoreductase (deaminating) (copper-containing), EC 1.4.3.4
   H2O + O2 + 3-Methylhistamine -> H2O2 + NH3 + Methylimidazoleacetaldehyde  (cytosol)
   Genes: 2776382878 or 2776383228

12. 3-Methoxytyramine:oxygen oxidoreductase (deaminating) (copper-containing), EC 1.4.3.4
   H2O + O2 + 3-Methoxytyramine -> H2O2 + NH3 + 3-Methoxy-4-hydroxyphenylacetaldehyde  (cytosol)
   Genes: 2776382878 or 2776383228

13. L-Normetanephrine:oxygen oxidoreductase (deaminating) (copper-containing), EC 1.4.3.4
   H2O + O2 + L-Normetanephrine -> H2O2 + NH3 + 3-Methoxy-4-hydroxyphenylglycolaldehyde  (cytosol)
   Genes: 2776382878 or 2776383228

14. L-Metanephrine:oxygen oxidoreductase (deaminating) (flavin-containing), EC 1.4.3.4
   H2O + O2 + L-Metanephrine -> H2O2 + Methanamine + 3-Methoxy-4-hydroxyphenylglycolaldehyde  (cytosol)
   Genes: 2776382878 or 2776383228

15. 3-Hydroxykynurenamine:oxygen oxidoreductase(deaminating)(flavin-containing), EC 1.4.3.4
   O2 + 3-Hydroxykynurenamine -> H2O2 + NH3 + Quinoline-4,8-diol  (cytosol)
   Genes: 2776382878 or 2776383228

16. 5-Hydroxykynurenamine:oxygen oxidoreductase(deaminating)(flavin-containing), EC 1.4.3.4
   O2 + 5-Hydroxykynurenamine -> H2O2 + NH3 + Quinoline-4,6-diol  (cytosol)
   Genes: 2776382878 or 2776383228

17. didemethylcitalopram:oxygen oxidoreductase(deaminating)(flavin-containing), EC 1.4.3.4
   H2O + O2 + Didemethylcitalopram -> H2O2 + NH3 + Citalopram aldehyde  (cytosol)
   Genes: 2776382878 or 2776383228

18. Citalopram:oxygen oxidoreductase(deaminating)(flavin-containing), EC 1.4.3.4
   H2O + O2 + Citalopram -> H2O2 + Citalopram aldehyde + (CH3)2NH  (cytosol)
   Genes: 2776382878 or 2776383228

19. Demethylcitalopram:oxygen oxidoreductase(deaminating)(flavin-containing), EC 1.4.3.4
   H2O + O2 + Demethylcitalopram -> H2O2 + Methanamine + Citalopram aldehyde  (cytosol)
   Genes: 2776382878 or 2776383228

Genes: 2776382878, 2776383228, 2776383028